A KEGG organism pathway
Organism: Methanosarcina barkeri Wiesmoor (Prokaryotes > Archaea > Methanobacteriota > Methanosarcina)
Derived from the reference map by orthology, which does not show that the pathway is active here.

[Reaction sequence 1]
1) D-Glucose 1-phosphate => dTDP-glucose. dTTP + D-Glucose 1-phosphate <=> Diphosphate + dTDP-glucose (R02328, EC 2.7.7.24). Catalysed by glucose-1-phosphate thymidylyltransferase: MSBRW_0762, MSBRW_2714; UDP-N-acetylglucosamine diphosphorylase / glucose-1-phosphate thymidylyltransferase / UDP-N-acetylgalactosamine diphosphorylase / glucosamine-1-phosphate N-acetyltransferase / galactosamine-1-phosphate N-acetyltransferase: MSBRW_2717.
2) dTDP-glucose => dTDP-4-oxo-6-deoxy-D-glucose. dTDP-glucose <=> dTDP-4-oxo-6-deoxy-D-glucose + H2O (R06513, EC 4.2.1.46). Catalysed by dTDP-glucose 4,6-dehydratase: MSBRW_0764.
3) dTDP-4-oxo-6-deoxy-D-glucose <=> dTDP-4-dehydro-beta-L-rhamnose (R06514, EC 5.1.3.13). Catalysed by dTDP-4-dehydrorhamnose 3,5-epimerase: MSBRW_0765, MSBRW_2848.
4) dTDP-4-dehydro-beta-L-rhamnose => dTDP-L-rhamnose. dTDP-L-rhamnose + NADP+ <=> dTDP-4-dehydro-beta-L-rhamnose + NADPH + H+ (R02777, EC 1.1.1.133). Catalysed by dTDP-4-dehydrorhamnose reductase: MSBRW_0763.

[Further reactions]
* D-Glucose 1-phosphate <=> D-Glucose 6-phosphate (R08639, EC 5.4.2.2). Catalysed by phosphomannomutase / phosphoglucomutase: MSBRW_0280, MSBRW_2523.
* D-Glucose 6-phosphate <=> 1D-myo-Inositol 3-phosphate (R07324, EC 5.5.1.4). Catalysed by myo-inositol-1-phosphate synthase: MSBRW_3681.
* 1D-myo-Inositol 3-phosphate => myo-Inositol. 1D-myo-Inositol 3-phosphate + H2O <=> myo-Inositol + Orthophosphate (R01187, EC 3.1.3.25). Catalysed by myo-inositol-1(or 4)-monophosphatase: MSBRW_2551.

[Compounds on the reference map, across all species]
D-Glucose; D-Glucose 6-phosphate; D-Glucose 1-phosphate; myo-Inositol; Streptomycin; dTDP-4-dehydro-beta-L-rhamnose; 2,4,6/3,5-Pentahydroxycyclohexanone; dTDP-glucose; Streptidine 6-phosphate; Streptomycin 6-phosphate; 1-Amino-1-deoxy-scyllo-inositol; Dihydrostreptomycin 6-phosphate; 1-Amino-1-deoxy-scyllo-inositol 4-phosphate; 1-Guanidino-1-deoxy-scyllo-inositol 4-phosphate; 1D-1-Guanidino-3-amino-1,3-dideoxy-scyllo-inositol; dTDP-L-rhamnose; dTDP-L-dihydrostreptose; 1D-myo-Inositol 3-phosphate; 1-Guanidino-1-deoxy-scyllo-inositol; 1D-1-Guanidino-1-deoxy-3-dehydro-scyllo-inositol; O-(1->4)-alpha-L-Dihydrostreptosyl-streptidine 6-phosphate; NDP-N-methyl-L-glucosamine; N1-Amidinostreptamine 6-phosphate; dTDP-4-oxo-6-deoxy-D-glucose

The pathway described above: Streptomycin biosynthesis - Methanosarcina barkeri Wiesmoor
KEGG pathway mbw00521
Class: Metabolism > Biosynthesis of other secondary metabolites

Streptomycin is an aminocyclitol-aminoglycoside antibiotic produced by Streptomyces griseus. Streptomycin consists of aminocyclitol (streptidine), 6-deoxyhexose (streptose), and N-methyl-L-glucosamine moieties, which are formed by independent biosynthetic pathways. All of the moieties are derived from D-glucose. The streptidine moiety is synthesized via myo-inositol, which is then oxidized at C-1 and transaminated to give scyllo-inosamine. After phosphorylation, the compound is transamidinated by arginine. The same procedure is repeated at the C-3 position. The streptose moiety is made from D-glucose via a dTDP-glucose pathway. The exact biosynthetic route for the N-methyl-L-glucosamine moiety is unknown, though the biosynthetic gene cluster have been proposed.

[Modules complete in this genome]
* dTDP-L-Rha biosynthesis, Glc-1P => dTDP-L-Rha (M00793)

[Related pathways]
* Polyketide sugar unit biosynthesis
